AGORA2 Escherichia coli KTE233: Pyruvate metabolism
Organism: Escherichia coli KTE233
33 reactions and 70 genes.

- (3S)-citramalyl-CoA(5-) <=> H2O + itaconyl-CoA(5-) in the cytosol. L-Citramalyl-CoA hydro-lyase, encoded by A191_RS14185.
- Aminoacetaldehyde + H2O + NAD+ <=> Glycine + 2 H+ + NADH in the cytosol. aldehyde dehydrogenase (aminoacetaldehyde, nad[c]) (EC 1.2.1.3), encoded by WP_000115944.1 or WP_071592651.1 or WP_000153502.1. MetaNetX MNXR27865.
- (R)-Acetoin <=> (S)-Acetoin in the cytosol. (R)-Acetoin racemase, encoded by WP_000816280.1 or A191_RS15655.
- CO2 + NADH + Succinyl-CoA => 2-Oxoglutarate + CoA + NAD+ in the cytosol. 2-Oxogluterate synthase (EC 1.2.4.2, 1.8.1.4, 2.3.1.61), encoded by A191_RS07045 or A191_RS07040. MetaNetX MNXR595.
- D-Glyceraldehyde + H+ + NADH <=> Glycerol + NAD+ in the cytosol. alcohol dehydrogenase (glycerol) (EC 1.1.1.1), encoded by A191_RS04665 or WP_000855625.1 or A191_RS08755 or A191_RS03440 or WP_001058802.1 or A191_RS11085. MetaNetX MNXR68334.
- H2O + (S)-lactaldehyde + NAD+ => 2 H+ + L-lactate + NADH in the cytosol. Lactaldehyde Dehydrogenase (EC 1.2.1.22), encoded by A191_RS03725. Rhea 14280; KEGG R01446; MetaNetX MNXR101018.
- L-lactate => Acetaldehyde + Formate in the cytosol. S lactate acetaldehyde lyase formate forming, encoded by A191_RS10635.
- Acetaldehyde + CoA + NAD+ <=> Acetyl-CoA + H+ + NADH in the cytosol. acetaldehyde dehydrogenase (acetylating) (EC 1.2.1.10), encoded by A191_RS20630 or WP_000044265.1 or WP_000044314.1 or A191_RS04665. MetaNetX MNXR353.
- Acetyl-CoA + Carboxybiotin-carboxyl-carrier protein => Holocarboxylase (biotin covalent bound to Lys residue of apoC) + Malonyl-CoA in the cytosol. Acetyl-CoA:carbon-dioxide ligase (ADP-forming) (EC 6.4.1.2), encoded by A191_RS21190 and A191_RS09640. MetaNetX MNXR48676.
- Acetyl-CoA + CO2 + Reduced ferredoxin <=> CoA + Oxidized ferredoxin + H+ + Pyruvate in the cytosol. Pyruvate-flavodoxin oxidoreductase (EC 1.2.7.-) (EC 1.2.7.1), encoded by A191_RS03835. MetaNetX MNXR84837.
- 2-Oxobutanoate + H+ + Pyruvate => (S)-2-Aceto-2-hydroxybutanoate + CO2 in the cytosol. 2-aceto-2-hydroxybutanoate synthase (EC 2.2.1.6), encoded by WP_000168461.1. MetaNetX MNXR76182.
- Propanal + Pyruvate <=> 4-Hydroxy-2-oxohexanoate in the cytosol. 4-hydroxy-2-oxohexanoate pyruvate-lyase (propanal-forming), encoded by WP_001548228.1 or WP_001013515.1 or A191_RS08890 or A191_RS08630.
- D-lactate + NAD+ <=> H+ + NADH + Pyruvate in the cytosol. D-Lactate Dehydrogenase (EC 1.1.1.28), encoded by (A191_RS03820 or WP_001547748.1 or A191_RS17850 or A191_RS22080 or WP_000097374.1) or (A191_RS03820 or WP_001547748.1 or A191_RS17850 or A191_RS22080 or WP_000097374.1). Rhea 16372; KEGG R00704; MetaNetX MNXR101037.
- CoA + Pyruvate => Acetyl-CoA + Formate in the cytosol. pyruvate formate lyase (EC 2.3.1.54), encoded by (A191_RS17075 or A191_RS26320 or A191_RS12885 or A191_RS06590) or (A191_RS12880 or A191_RS06585 or A191_RS06165). MetaNetX MNXR4175.
- Acetyl-CoA + phosphate <=> Acetyl phosphate + CoA in the cytosol. phosphotransacetylase (EC 2.3.1.8), encoded by A191_RS21280 or WP_000086722.1 or WP_001547597.1. MetaNetX MNXR4502.
- Acetate + ATP <=> Acetyl phosphate + ADP in the cytosol. acetate kinase (EC 2.7.2.1), encoded by (A191_RS21285 or A191_RS17070 or WP_000095707.1) or A191_RS17070. MetaNetX MNXR390.
- Acetyl phosphate + H2O => Acetate + H+ + phosphate in the cytosol. acylphosphatase (2) (EC 3.6.1.7), encoded by A191_RS05845. MetaNetX MNXR461.
- Acetate + Diphosphate => Acetyl phosphate + phosphate in the cytosol. Pyrophosphate:acetate phosphotransferase, encoded by WP_001548281.1 or WP_001547691.1 or A191_RS08765 or A191_RS07880 or WP_001548213.1. MetaNetX MNXR8294.
- Formate + H+ => CO2 + Hydrogen in the cytosol. Formate-hydrogen lyase (EC 1.2.1.2, 1.12.1.2), no gene assigned. MetaNetX MNXR68996.
- H2O + Pyruvate + Ubiquinone-8 => Acetate + CO2 + Ubiquinol-8 in the cytosol. pyruvate oxidase (EC 1.2.2.2), encoded by A191_RS06320. MetaNetX MNXR55841.
- 2 Ferricytochrome c + L-lactate => 2 Ferrocytochrome C + 2 H+ + Pyruvate in the cytosol. L-Lactate dehydrogenase, irreversible, encoded by A191_RS14670.
- L-lactate + Ubiquinone-8 => Pyruvate + Ubiquinol-8 in the cytosol. L-Lactate dehydrogenase (ubiquinone) (EC 1.1.2.3), encoded by A191_RS14670. MetaNetX MNXR55668.
- L-lactate + Menaquinone 8 => Menaquinol 8 + Pyruvate in the cytosol. L-Lactate dehydrogenase (menaquinone) (EC 1.1.2.3), encoded by A191_RS14670. MetaNetX MNXR69304.
- glycolaldehyde + H+ + NADH <=> 1,2-Ethanediol + NAD+ in the cytosol. Lactaldehyde reductase (glycolaldehyde), encoded by A191_RS18790 or WP_000013603.1. MetaNetX MNXR14888.
- L-malate + NADP+ => CO2 + NADPH + Pyruvate in the cytosol. Malic Enzyme (NADP) (EC 1.1.1.40), encoded by A191_RS20590 or WP_000342642.1. Rhea 18256; KEGG R00216; MetaNetX MNXR101443.
- glycerone + Phosphoenolpyruvate => Dihydroxyacetone phosphate + Pyruvate in the cytosol. Dihydroxyacetone phosphotransferase (EC 2.7.1.121), encoded by A191_RS04865 or A191_RS04865 or A191_RS04865 or A191_RS04860 or A191_RS04865 or A191_RS04855. MetaNetX MNXR1539.
- Dihydroxyacetone phosphate => methylglyoxal + phosphate in the cytosol. Methylglyoxal Synthase (EC 4.2.3.3), encoded by WP_000424181.1 or A191_RS05870. Rhea 17940; KEGG R01016; MetaNetX MNXR101551.
- Reduced glutathione + methylglyoxal => (R)-S-lactoylglutathionate(1-) in the cytosol. Lactoylglutathione Lyase (EC 4.4.1.5), encoded by A191_RS02520 or WP_001237796.1. Rhea 19072; KEGG R02530; MetaNetX MNXR100355.
- H2O + (R)-S-lactoylglutathionate(1-) => Reduced glutathione + H+ + D-lactate in the cytosol. Hydroxyacylglutathione Hydrolase (EC 3.1.2.6), encoded by WP_001052721.1 or A191_RS09500. Rhea 25248; KEGG R01736; MetaNetX MNXR100353.
- 2 Ferricytochrome c + D-lactate => 2 Ferrocytochrome C + 2 H+ + Pyruvate in the cytosol. D-Lactate dehydrogenase irreversible (EC 1.1.2.4, 1.1.2.5), encoded by A191_RS17850 or WP_001547748.1 or A191_RS03820 or WP_000097374.1 or A191_RS22080. MetaNetX MNXR68632.
- D-lactate + Ubiquinone-8 => Pyruvate + Ubiquinol-8 in the cytosol. D-lactate dehydrogenase (EC 1.1.2.4), encoded by WP_001547748.1 or A191_RS17850 or A191_RS03820 or A191_RS22080 or WP_000097374.1. MetaNetX MNXR69308.
- CO2 + H2O + Phosphoenolpyruvate => H+ + Oxaloacetate + phosphate in the cytosol. phosphoenolpyruvate carboxylase (EC 4.1.1.31), encoded by WP_001005579.1 or A191_RS12860.
- Oxaloacetate + Diphosphate => CO2 + Phosphoenolpyruvate + phosphate in the cytosol. Pyrophosphate:oxaloacetate carboxy-lyase (transphosphorylating), encoded by A191_RS18215 or WP_000122063.1. MetaNetX MNXR6073.